Ubiquinone and other terpenoid-quinone biosynthesis in Macrococcus caseolyticus (strain JCSC5402)
Subsystem of Path2Models BMID000000140841, a genome-scale metabolic model of Macrococcus caseolyticus (strain JCSC5402). It holds 14 reactions and 14 genes.
The model assigns no subsystems; reactions are grouped by the KEGG pathway of their KEGG reaction, so a group may be only a fragment of its pathway. Arrows are two-way because the pipeline did not curate directions.

1. 4-(2-carboxyphenyl)-4-oxobutanoyl-CoA dehydratase (cyclizing) (MNXR32993_i), EC 4.1.3.36
   H2O + 1,4-dihydroxy-2-naphthoyl-CoA(4-) <=> H(+) + 4-(2'-carboxyphenyl)-4-oxobutyryl-CoA  (intracellular)
   Genes: MCCL_1505 or MetaCyc_GI03_1518_MONOMER

2. O-Succinylbenzoate:CoA ligase (AMP-forming) (MNXR33936_i), EC 6.2.1.26
   diphosphate(3-) + AMP + 4-(2'-carboxyphenyl)-4-oxobutyryl-CoA <=> CoA + 2-succinatobenzoate + ATP  (intracellular)
   Genes: MCCL_1504 or MetaCyc_GI03_1517_MONOMER

3. (1R,6R)-6-hydroxy-2-succinylcyclohexa-2,4-diene-1-carboxylate hydrolyase (2-succinylbenzoate-forming) (MNXR4945_i), EC 4.2.1.113
   2-succinatobenzoate + H2O <=> (1R,6R)-2-(3-carboxylatopropanoyl)-6-hydroxycyclohexa-2,4-diene-1-carboxylate  (intracellular)
   Genes: MCCL_1503

4. 2-succinyl-6-hydroxy-2,4-cyclohexadiene-1-carboxylate synthase (MNXR57288_i), EC 4.2.99.20
   (1R,6R)-2-(3-carboxylatopropanoyl)-6-hydroxycyclohexa-2,4-diene-1-carboxylate + pyruvate <=> 2-succinyl-5-enolpyruvyl-6-hydroxy-3-cyclohexene-1-carboxylate  (intracellular)
   Genes: MCCL_1506 or MetaCyc_GI03_1519_MONOMER

5. 2-succinyl-5-enolpyruvyl-6-hydroxy-3-cyclohexene-1-carboxylate synthase (MNXR57284_i), EC 2.2.1.9
   H(+) + 2-oxoglutarate + isochorismate(2-) <=> CO(2) + 2-succinyl-5-enolpyruvyl-6-hydroxy-3-cyclohexene-1-carboxylate  (intracellular)
   Genes: MCCL_1507 or MetaCyc_GI03_1520_MONOMER

6. all-trans-polyprenyl diphosphate:1,4-dihydroxy-2-naphthoate polyprenyltransferase (MNXR59899_i), EC 2.5.1.74
   1,4-dihydroxy-2-naphthoate + all-trans-Octaprenyl diphosphate <=> diphosphate(3-) + CO(2) + 2-Demethylmenaquinone  (intracellular)
   Genes: MCCL_1509

7. S-adenosyl-L-methione:demethylmenaquinone methyltransferase (MNXR59755_i), EC 2.1.1.163
   H(+) + S-adenosyl-L-homocysteine + Menaquinone <=> S-adenosyl-L-methionine + 2-Demethylmenaquinone  (intracellular)
   Genes: MCCL_1122

8. R06859 (MNXR60302_i), EC 2.1.1.163
   H(+) + Phylloquinone + S-adenosyl-L-homocysteine <=> S-adenosyl-L-methionine + demethylphylloquinone  (intracellular)
   Genes: MCCL_1122

9. R06858 (MNXR60301_i), EC 2.5.1.-
   1,4-dihydroxy-2-naphthoate + Phytyl diphosphate <=> diphosphate(3-) + CO(2) + demethylphylloquinone  (intracellular)
   Genes: MCCL_1509

10. R08774 (MNXR60917_i), EC 2.1.1.201
   S-adenosyl-L-homocysteine + 2-Polyprenyl-3-methyl-6-methoxy-1,4-benzoquinone <=> S-adenosyl-L-methionine + 2-Polyprenyl-6-methoxy-1,4-benzoquinone  (intracellular)
   Genes: MCCL_1122

11. methyltransferase (MNXR56039_i), EC 2.1.1.163, 2.1.1.201
   H(+) + S-adenosyl-L-homocysteine + 2-Octaprenyl-3-methyl-6-methoxy-1,4-benzoquinone <=> S-adenosyl-L-methionine + 6-methoxy-2-octaprenyl-1,4-benzoquinone  (intracellular)
   Genes: MCCL_1122

12. chorismate hydroxymutase (MNXR3070_i), EC 5.4.4.2, 5.4.99.6
   chorismate(2-) <=> isochorismate(2-)  (intracellular)
   Genes: MCCL_1508 or MetaCyc_GI03_1521_MONOMER

13. L-tyrosine:2-oxoglutarate aminotransferase (MNXR32524_i), EC 2.6.1.1, 2.6.1.5, 2.6.1.57, 2.6.1.9
   2-oxoglutarate + L-tyrosine zwitterion <=> 3-(4-hydroxyphenyl)pyruvate + L-glutamate  (intracellular)
   Genes: MCCL_0475

14. 1,4-dihydroxy-2-naphthoyl-CoA hydrolase (MNXR9109_i), EC 3.1.2.28
   H2O + 1,4-dihydroxy-2-naphthoyl-CoA(4-) <=> H(+) + CoA + 1,4-dihydroxy-2-naphthoate  (intracellular)

Genes: MCCL_1506, MetaCyc_GI03_1519_MONOMER, MCCL_1505, MetaCyc_GI03_1518_MONOMER, MCCL_1504, MetaCyc_GI03_1517_MONOMER, MCCL_1503, MCCL_1507, MetaCyc_GI03_1520_MONOMER, MCCL_1508, MetaCyc_GI03_1521_MONOMER, MCCL_1122, MCCL_1509, MCCL_0475